One subsystem of Rhodosporidium toruloides-GEM_v1.3.0 (ranaabarghout/kinGEMs), a genome-scale metabolic model of Rhodotorula toruloides NP11: 3 reactions and 2 genes.
The model file names no subsystems; reactions are grouped by the subsystem or pathway that their identifiers have in BiGG, VMH, KEGG or MetaCyc, so a group may be only a fragment of its pathway.

reaction | equation | compartment | EC | gene rule | PMID
squalene epoxidase (NAD) | H+ + NADH + oxygen + squalene → (S)-2,3-epoxysqualene + H2O + NAD | endoplasmic reticulum | 1.14.14.17 | RHTO_01745 | -
squalene epoxidase (NADP) | H+ + NADPH + oxygen + squalene → (S)-2,3-epoxysqualene + H2O + NADP(+) | endoplasmic reticulum | 1.14.14.17 | RHTO_01745 | -
squalene synthase | 2 farnesyl diphosphate + H+ + NADPH → 2 diphosphate + NADP(+) + squalene | cytoplasm | 2.5.1.21 | RHTO_02590 | -

Subsystem: Sesquiterpenoid and triterpenoid biosynthesis